One subsystem of KBase model GCF_000284515.1, a genome-scale metabolic model of Halobacillus halophilus DSM 2266: 17 reactions and 15 genes.
The model file names no subsystems; reactions are grouped by the subsystem or pathway that their identifiers have in BiGG, VMH, KEGG or MetaCyc, so a group may be only a fragment of its pathway.

reaction | equation | compartment | EC | gene rule | PMID
(S)-3-Hydroxyhexadecanoyl-CoA:NAD+ oxidoreductase | NAD + (S)-3-Hydroxyhexadecanoyl-CoA <-> NADH + H+ + 3-Oxopalmitoyl-CoA | cytosol | 1.1.1.211, 1.1.1.35 | HBHAL_RS19030 and HBHAL_RS15985 and HBHAL_RS14370 and HBHAL_RS04005 and HBHAL_RS15990 | -
myristoyl-CoA:acetylCoA C-myristoyltransferase | Acetyl-CoA + Myristoyl-CoA <-> CoA + 3-Oxopalmitoyl-CoA | cytosol | 2.3.1.155, 2.3.1.16 | HBHAL_RS17615 or (HBHAL_RS02750 and HBHAL_RS14365 and HBHAL_RS02815 and HBHAL_RS05120 and HBHAL_RS19035) | -
Hexanoyl-CoA:acetyl-CoA C-acyltransferase | Acetyl-CoA + Hexanoyl-CoA <-> CoA + 3-Oxooctanoyl-CoA | cytosol | 2.3.1.16 | HBHAL_RS17615 or (HBHAL_RS02750 and HBHAL_RS14365 and HBHAL_RS02815 and HBHAL_RS05120 and HBHAL_RS19035) | -
(S)-Hydroxyoctanoyl-CoA:NAD+ oxidoreductase | NAD + (S)-Hydroxyoctanoyl-CoA <-> NADH + H+ + 3-Oxooctanoyl-CoA | cytosol | 1.1.1.211, 1.1.1.35 | HBHAL_RS19030 and HBHAL_RS15985 and HBHAL_RS14370 and HBHAL_RS04005 and HBHAL_RS15990 | -
(S)-Hydroxydecanoyl-CoA hydro-lyase | (S)-Hydroxydecanoyl-CoA <-> H2O + (2E)-Decenoyl-CoA | cytosol | 4.2.1.17, 4.2.1.74 | HBHAL_RS04030 and HBHAL_RS13305 and HBHAL_RS09135 and HBHAL_RS05985 | -
(S)-3-Hydroxydodecanoyl-CoA hydro-lyase | (S)-3-Hydroxydodecanoyl-CoA <-> H2O + (2E)-Dodecenoyl-CoA | cytosol | 4.2.1.17, 4.2.1.74 | HBHAL_RS13305 and HBHAL_RS09135 and HBHAL_RS04030 and HBHAL_RS05985 | -
(S)-3-Hydroxytetradecanoyl-CoA:NAD+ oxidoreductase | NAD + (S)-3-Hydroxytetradecanoyl-CoA <-> NADH + H+ + 3-Oxotetradecanoyl-CoA | cytosol | 1.1.1.211, 1.1.1.35 | HBHAL_RS19030 and HBHAL_RS15985 and HBHAL_RS14370 and HBHAL_RS04005 and HBHAL_RS15990 | -
Lauroyl-CoA:acetyl-CoA C-acyltransferase | Acetyl-CoA + Lauroyl-CoA <-> CoA + 3-Oxotetradecanoyl-CoA | cytosol | 2.3.1.16 | HBHAL_RS17615 or (HBHAL_RS02750 and HBHAL_RS14365 and HBHAL_RS02815 and HBHAL_RS05120 and HBHAL_RS19035) | -
(S)-3-Hydroxyhexadecanoyl-CoA hydro-lyase | (S)-3-Hydroxyhexadecanoyl-CoA <-> H2O + (2E)-Hexadecenoyl-CoA | cytosol | 4.2.1.17, 4.2.1.74 | HBHAL_RS04030 and HBHAL_RS13305 and HBHAL_RS09135 and HBHAL_RS05985 | -
(S)-Hydroxydecanoyl-CoA:NAD+ oxidoreductase | NAD + (S)-Hydroxydecanoyl-CoA <-> NADH + H+ + 3-Oxodecanoyl-CoA | cytosol | 1.1.1.211, 1.1.1.35 | HBHAL_RS19030 and HBHAL_RS15985 and HBHAL_RS14370 and HBHAL_RS04005 and HBHAL_RS15990 | -
Octanoyl-CoA:acetyl-CoA C-acyltransferase | Acetyl-CoA + Octanoyl-CoA <-> CoA + 3-Oxodecanoyl-CoA | cytosol | 2.3.1.16 | HBHAL_RS17615 or (HBHAL_RS02750 and HBHAL_RS14365 and HBHAL_RS02815 and HBHAL_RS05120 and HBHAL_RS19035) | -
(S)-Hydroxyoctanoyl-CoA hydro-lyase | (S)-Hydroxyoctanoyl-CoA <-> H2O + (2E)-Octenoyl-CoA | cytosol | 4.2.1.17, 4.2.1.74 | HBHAL_RS04030 and HBHAL_RS13305 and HBHAL_RS09135 and HBHAL_RS05985 | -
Decanoyl-CoA:acetyl-CoA C-acyltransferase | Acetyl-CoA + Decanoyl-CoA <-> CoA + 3-Oxododecanoyl-CoA | cytosol | 2.3.1.16 | HBHAL_RS17615 or (HBHAL_RS02750 and HBHAL_RS14365 and HBHAL_RS02815 and HBHAL_RS05120 and HBHAL_RS19035) | -
(S)-3-Hydroxydodecanoyl-CoA:NAD+ oxidoreductase | NAD + (S)-3-Hydroxydodecanoyl-CoA <-> NADH + H+ + 3-Oxododecanoyl-CoA | cytosol | 1.1.1.211, 1.1.1.35 | HBHAL_RS19030 and HBHAL_RS15985 and HBHAL_RS14370 and HBHAL_RS04005 and HBHAL_RS15990 | -
(S)-Hydroxyhexanoyl-CoA:NAD+ oxidoreductase | NAD + (S)-Hydroxyhexanoyl-CoA <-> NADH + H+ + 3-Oxohexanoyl-CoA | cytosol | 1.1.1.211, 1.1.1.35 | HBHAL_RS19030 and HBHAL_RS15985 and HBHAL_RS14370 and HBHAL_RS04005 and HBHAL_RS15990 | -
butanoyl-CoA:acetyl-CoA C-butanoyltransferase | Acetyl-CoA + Butyryl-CoA <-> CoA + 3-Oxohexanoyl-CoA | cytosol | 2.3.1.16, 2.3.1.9 | HBHAL_RS17615 or (HBHAL_RS02750 and HBHAL_RS14365 and HBHAL_RS02815 and HBHAL_RS05120 and HBHAL_RS19035) or (HBHAL_RS02750 and HBHAL_RS14365 and HBHAL_RS02815 and HBHAL_RS05120 and HBHAL_RS19035) | -
(S)-3-Hydroxytetradecanoyl-CoA hydro-lyase | (S)-3-Hydroxytetradecanoyl-CoA <-> H2O + (2E)-Tetradecenoyl-CoA | cytosol | 4.2.1.17, 4.2.1.74 | HBHAL_RS04030 and HBHAL_RS13305 and HBHAL_RS09135 and HBHAL_RS05985 | -

Subsystem: Fatty acid elongation